Terpenoid backbone biosynthesis - Staphylococcus aureus 04-02981 (MRSA)
KEGG pathway suy00900
Organism: Staphylococcus aureus 04-02981 (MRSA) (Prokaryotes > Bacteria > Bacilli > Staphylococcus)
The steps and any description are KEGG's general ones. This genome's genes are matched to them by orthology.
Class: Metabolism > Metabolism of terpenoids and polyketides

Terpenoids, also known as isoprenoids, are a large class of natural products consisting of isoprene (C5) units. There are two biosynthetic pathways, the mevalonate pathway and the non-mevalonate pathway or the MEP/DOXP pathway, for the terpenoid building blocks: isopentenyl diphosphate (IPP) and dimethylallyl diphosphate (DMAPP). The action of prenyltransferases then generates higher-order building blocks: geranyl diphosphate (GPP), farsenyl diphosphate (FPP), and geranylgeranyl diphosphate (GGPP), which are the precursors of monoterpenoids (C10), sesquiterpenoids (C15), and diterpenoids (C20), respectively. Condensation of these building blocks gives rise to the precursors of sterols (C30) and carotenoids (C40). The MEP/DOXP pathway is absent in higher animals and fungi, but in green plants the MEP/DOXP and mevalonate pathways co-exist in separate cellular compartments. The MEP/DOXP pathway, operating in the plastids, is responsible for the formation of essential oil monoterpenes and linalyl acetate, some sesquiterpenes, diterpenes, and carotenoids and phytol. The mevalonate pathway, operating in the cytosol, gives rise to triterpenes, sterols, and most sesquiterpenes.

## C10-C20 isoprenoid biosynthesis, bacteria (module M00364, complete in this genome)
(1) Dimethylallyl diphosphate + Isopentenyl diphosphate => Geranyl diphosphate. Dimethylallyl diphosphate + Isopentenyl diphosphate <=> Diphosphate + Geranyl diphosphate (R01658, EC 2.5.1.1). Catalysed by geranylgeranyl diphosphate synthase, type II: ispA (SA2981_1480).
(2) Geranyl diphosphate + Isopentenyl diphosphate => trans,trans-Farnesyl diphosphate. Geranyl diphosphate + Isopentenyl diphosphate <=> Diphosphate + trans,trans-Farnesyl diphosphate (R02003, EC 2.5.1.10). Catalysed by geranylgeranyl diphosphate synthase, type II: ispA.
(3) trans,trans-Farnesyl diphosphate + Isopentenyl diphosphate => Geranylgeranyl diphosphate. trans,trans-Farnesyl diphosphate + Isopentenyl diphosphate <=> Diphosphate + Geranylgeranyl diphosphate (R02061, EC 2.5.1.29). Catalysed by geranylgeranyl diphosphate synthase, type II: ispA.

## C5 isoprenoid biosynthesis, mevalonate pathway (module M00095, partly present)
(1) Acetyl-CoA <=> Acetoacetyl-CoA. 2 Acetyl-CoA <=> CoA + Acetoacetyl-CoA (R00238, EC 2.3.1.9). Catalysed by acetyl-CoA C-acetyltransferase: 3-ketoacyl-CoA thiolase (SA2981_0352), vraB (SA2981_0553).
(2) Acetoacetyl-CoA + Acetyl-CoA => (S)-3-Hydroxy-3-methylglutaryl-CoA. (S)-3-Hydroxy-3-methylglutaryl-CoA + CoA <=> Acetyl-CoA + H2O + Acetoacetyl-CoA (R01978, EC 2.3.3.10). Catalysed by hydroxymethylglutaryl-CoA synthase: mvaS (SA2981_2482).
(3) (S)-3-Hydroxy-3-methylglutaryl-CoA => (R)-Mevalonate. Reaction R02082. No gene is listed for this step.
(4) (R)-Mevalonate => (R)-5-Phosphomevalonate. ATP + (R)-Mevalonate <=> ADP + (R)-5-Phosphomevalonate (R02245, EC 2.7.1.36). Catalysed by mevalonate kinase: mvaK1 (SA2981_0567).
(5) (R)-5-Phosphomevalonate => (R)-5-Diphosphomevalonate. ATP + (R)-5-Phosphomevalonate <=> ADP + (R)-5-Diphosphomevalonate (R03245, EC 2.7.4.2). Catalysed by phosphomevalonate kinase: mvaK2 (SA2981_0569).
(6) (R)-5-Diphosphomevalonate => Isopentenyl diphosphate. ATP + (R)-5-Diphosphomevalonate <=> ADP + Orthophosphate + Isopentenyl diphosphate + CO2 (R01121, EC 4.1.1.33). Catalysed by diphosphomevalonate decarboxylase: mvaD (SA2981_0568).
(7) Isopentenyl diphosphate <=> Dimethylallyl diphosphate (R01123, EC 5.3.3.2). Catalysed by isopentenyl-diphosphate Delta-isomerase: fni (SA2981_2285).

## Further reactions
- (S)-3-Hydroxy-3-methylglutaryl-CoA <=> (R)-Mevalonate. (R)-Mevalonate + CoA + 2 NAD+ <=> (S)-3-Hydroxy-3-methylglutaryl-CoA + 2 NADH + 2 H+ (R02081, EC 1.1.1.88). Catalysed by hydroxymethylglutaryl-CoA reductase: mvaA (SA2981_2481).
- 4-(Cytidine 5'-diphospho)-2-C-methyl-D-erythritol => 2-Phospho-4-(cytidine 5'-diphospho)-2-C-methyl-D-erythritol. 4-(Cytidine 5'-diphospho)-2-C-methyl-D-erythritol + ATP <=> 2-Phospho-4-(cytidine 5'-diphospho)-2-C-methyl-D-erythritol + ADP (R05634, EC 2.7.1.148). Catalysed by 4-diphosphocytidyl-2-C-methyl-D-erythritol kinase: SA2981_0470.
- trans,trans-Farnesyl diphosphate => di-trans,poly-cis-Undecaprenyl diphosphate. trans,trans-Farnesyl diphosphate + 8 Isopentenyl diphosphate <=> di-trans,poly-cis-Undecaprenyl diphosphate + 8 Diphosphate (R06447, EC 2.5.1.31). Catalysed by undecaprenyl diphosphate synthase: uppS (SA2981_1218).
- trans,trans-Farnesyl diphosphate => all-trans-Heptaprenyl diphosphate. trans,trans-Farnesyl diphosphate + 4 Isopentenyl diphosphate <=> all-trans-Heptaprenyl diphosphate + 4 Diphosphate (R09247, EC 2.5.1.30). Catalysed by heptaprenyl diphosphate synthase component 1: SA2981_1428; heptaprenyl diphosphate synthase component 2: gerCC (SA2981_1426).

## Modules complete in this genome
- C10-C20 isoprenoid biosynthesis, bacteria (M00364)
